Pathway: Porphyrin metabolism - Campylobacter jejuni subsp. jejuni R14
KEGG pathway cjer00860
Organism: Campylobacter jejuni subsp. jejuni R14 (Prokaryotes > Bacteria > Campylobacterota > Campylobacter)
Derived from the reference map by orthology, which does not show that the pathway is active here.
Class: Metabolism > Metabolism of cofactors and vitamins

Porphyrins are a group of chemical compounds with the backbone ring structure consisting of four linked pyrrole units. Metal complexes of porphyrins, as well as those of corrinoids with the one-carbon shorter ring structure, play important biological roles. They include iron-containing heme, magnesium-containing chlorophyll, nickel-containing coenzyme F430 and cobalt-containing cobamide (such as vitamin B12 coenzyme) as shown in this map.

Heme biosynthesis, plants and bacteria, glutamate => heme (module M00121, complete in this genome)
(1) L-Glutamate => L-Glutamyl-tRNA(Glu). tRNA(Glu) + L-Glutamate + ATP <=> L-Glutamyl-tRNA(Glu) + Diphosphate + AMP (R05578, EC 6.1.1.17). Catalysed by glutamyl-tRNA synthetase: H730_05105, gltX (H730_07390).
(2) L-Glutamyl-tRNA(Glu) => (S)-4-Amino-5-oxopentanoate. L-Glutamyl-tRNA(Glu) + NADPH + H+ <=> (S)-4-Amino-5-oxopentanoate + tRNA(Glu) + NADP+ (R04109, EC 1.2.1.70). Catalysed by glutamyl-tRNA reductase: hemA (H730_03585).
(3) (S)-4-Amino-5-oxopentanoate => 5-Aminolevulinate. 5-Aminolevulinate <=> (S)-4-Amino-5-oxopentanoate (R02272, EC 5.4.3.8). Catalysed by glutamate-1-semialdehyde 2,1-aminomutase: H730_05145.
(4) 5-Aminolevulinate => Porphobilinogen. 2 5-Aminolevulinate <=> Porphobilinogen + 2 H2O (R00036, EC 4.2.1.24). Catalysed by porphobilinogen synthase: H730_05855.
(5) Porphobilinogen => Hydroxymethylbilane. 4 Porphobilinogen + H2O <=> Hydroxymethylbilane + 4 Ammonia (R00084, EC 2.5.1.61). Catalysed by hydroxymethylbilane synthase: hemC (H730_03600).
(6) Hydroxymethylbilane => Uroporphyrinogen III. Hydroxymethylbilane <=> Uroporphyrinogen III + H2O (R03165, EC 4.2.1.75). Catalysed by uroporphyrinogen-III synthase: hemD (H730_06370).
(7) Uroporphyrinogen III => Coproporphyrinogen III. Uroporphyrinogen III <=> Coproporphyrinogen III + 4 CO2 (R03197, EC 4.1.1.37). Catalysed by uroporphyrinogen decarboxylase: hemE (H730_07175).
(8) Coproporphyrinogen III => Protoporphyrinogen IX. Coproporphyrinogen III + 2 S-Adenosyl-L-methionine <=> Protoporphyrinogen IX + 2 CO2 + 2 L-Methionine + 2 5'-Deoxyadenosine (R06895, EC 1.3.98.3). Catalysed by oxygen-independent coproporphyrinogen III oxidase: H730_05840.
(9) Protoporphyrinogen IX => Protoporphyrin. Protoporphyrinogen IX + 3 Acceptor <=> Protoporphyrin + 3 Reduced acceptor (R12605, EC 1.3.99.-). Catalysed by protoporphyrinogen IX oxidase: H730_02370.
(10) Protoporphyrin => Heme. Protoporphyrin + Fe2+ <=> Heme + 2 H+ (R00310, EC 4.98.1.1). Catalysed by protoporphyrin/coproporphyrin ferrochelatase: hemH (H730_03405).

Further reactions
- Coproporphyrin III => Fe-coproporphyrin III. Fe-coproporphyrin III + 2 H+ <=> Coproporphyrin III + Fe2+ (R11329, EC 4.99.1.9). Catalysed by protoporphyrin/coproporphyrin ferrochelatase: hemH.
- Uroporphyrinogen I => Coproporphyrinogen I. Uroporphyrinogen I <=> Coproporphyrinogen I + 4 CO2 (R04972, EC 4.1.1.37). Catalysed by uroporphyrinogen decarboxylase: hemE.
- Heme => Biliverdin-IX-delta + Fe2+. Heme + 3 Reduced acceptor + 3 Oxygen <=> Biliverdin-IX-delta + CO + Fe2+ + 3 Acceptor + 3 H2O (R11816, EC 1.14.99.58). Catalysed by heme oxygenase (biliverdin-IX-beta and delta-forming): H730_09380.
- Heme => Biliverdin-IX-beta + Fe2+. Heme + 3 Reduced acceptor + 3 Oxygen <=> Biliverdin-IX-beta + CO + Fe2+ + 3 Acceptor + 3 H2O (R11817, EC 1.14.99.58). Catalysed by heme oxygenase (biliverdin-IX-beta and delta-forming): H730_09380.

Modules complete in this genome
- Heme biosynthesis, plants and bacteria, glutamate => heme (M00121)
